A KEGG organism pathway
Organism: Allobosea sp. F3-2 (Prokaryotes > Bacteria > Alphaproteobacteria > Allobosea)
The steps and any description are KEGG's general ones. This genome's genes are matched to them by orthology.

Genes:
- secY (FQV39_01325): preprotein translocase subunit SecY [K03076]
- secE (FQV39_01155): preprotein translocase subunit SecE [K03073]
- secG (FQV39_03570): preprotein translocase subunit SecG [K03075]
- secF (FQV39_01745): protein translocase subunit SecF [K03074]
- secD (FQV39_01740): protein translocase subunit SecD [K12257]
- yajC (FQV39_01735): preprotein translocase subunit YajC [K03210]
- yidC (FQV39_19230): membrane protein insertase YidC [K03217]
- FQV39_29165: hypothetical protein [K03070; EC 7.4.2.8]
- FQV39_22865: hypothetical protein [K03070; EC 7.4.2.8]
- secA (FQV39_21070): preprotein translocase subunit SecA [K03070; EC 7.4.2.8]
- secB (FQV39_19680): protein-export chaperone SecB [K03071]
- FQV39_27255: signal recognition particle protein [K03106; EC 3.6.5.4]
- ffs (FQV39_19215): signal recognition particle sRNA small type [K01983]
- ftsY (FQV39_19905): signal recognition particle-docking protein FtsY [K03110]
- FQV39_01690: twin-arginine translocase TatA/TatE family subunit [K03116]
- tatB (FQV39_01695): twin-arginine translocase subunit TatB [K03117]
- tatC (FQV39_01700): twin-arginine translocase subunit TatC [K03118]
- lepB (FQV39_08690): signal peptidase I [K03100; EC 3.4.21.89]
- FQV39_12545: signal peptidase II [K03101; EC 3.4.23.36]

This pathway is Protein export - Allobosea sp. F3-2.
KEGG pathway bof03060
Class: Genetic Information Processing > Folding, sorting and degradation
